bin_086 (David-Lee86/min-com-choc): UTP and CTP dephosphorylation I
Organism: an organism or community that the file does not name
7 reactions and 3 genes.

1. UTP:ammonia ligase(ADP-forming) (CTPSYN-RXN)
   ATP + UTP + L-glutamine + H2O -> 2 H+ + ADP + phosphate + CTP + L-glutamate  (cytosol)
   Genes: bin_086_contig2_396415_398154_-

2. CTP diphosphohydrolase (RXN-12195)
   H2O + CTP -> H+ + phosphate + CDP  (cytosol)

3. nucleoside-diphosphatase (RXN-12198)
   CDP + H2O -> phosphate + CMP + H+  (cytosol)
   Genes: bin_086_contig1_399636_401237_-

4. 5'-nucleotidase (RXN-14026)
   CMP + H2O -> cytidine + phosphate  (cytosol)
   Genes: bin_086_contig8_412131_413231_-

5. nucleoside-diphosphatase (RXN-12197)
   UDP + H2O -> phosphate + UMP + H+  (cytosol)
   Genes: bin_086_contig1_399636_401237_-

6. 5'-nucleotidase (RXN-14025)
   UMP + H2O -> uridine + phosphate  (cytosol)
   Genes: bin_086_contig8_412131_413231_-

7. UTP diphosphohydrolase (RXN-12196)
   H2O + UTP -> H+ + phosphate + UDP  (cytosol)